Cardiolipin Biosynthesis CL(16:0/18:0/18:2(9Z,12Z)/22:5(4Z,7Z,10Z,13Z,16Z)) (PW323945)

Organism: Mus musculus
Category: Metabolic
Propagated by homology from PW239837

Summary:
Cardiolipin (CL) is an important component of the inner mitochondrial membrane where it constitutes about 20% of the total lipid composition. It is essential for the optimal function of numerous enzymes that are involved in mitochondrial energy metabolism (Wikipedia). Cardiolipin biosynthesis occurs mainly in the mitochondria, but there also exists an alternative synthesis route for CDP-diacylglycerol that takes place in the endoplasmic reticulum. This second route may supplement this pathway. All membrane-localized enzymes are coloured dark green in the image. First, dihydroxyacetone phosphate (or glycerone phosphate) from glycolysis is used by the cytosolic enzyme glycerol-3-phosphate dehydrogenase [NAD(+)] to synthesize sn-glycerol 3-phosphate. Second, the mitochondrial outer membrane enzyme glycerol-3-phosphate acyltransferase esterifies an acyl-group to the sn-1 position of sn-glycerol 3-phosphate to form 1-acyl-sn-glycerol 3-phosphate (lysophosphatidic acid or LPA). Third, the enzyme 1-acyl-sn-glycerol-3-phosphate acyltransferase converts LPA into phosphatidic acid (PA or 1,2-diacyl-sn-glycerol 3-phosphate) by esterifying an acyl-group to the sn-2 position of the glycerol backbone. PA is then transferred to the inner mitochondrial membrane to continue cardiolipin synthesis. Fourth, magnesium-dependent phosphatidate cytidylyltransferase catalyzes the conversion of PA into CDP-diacylglycerol. Fifth, CDP-diacylglycerol--glycerol-3-phosphate 3-phosphatidyltransferase synthesizes phosphatidylglycerophosphate (PGP). Sixth, phosphatidylglycerophosphatase and protein-tyrosine phosphatase dephosphorylates PGP to form phosphatidylglycerol (PG). Last, cardiolipin synthase catalyzes the synthesis of cardiolipin by transferring a phosphatidyl group from a second CDP-diacylglycerol to PG. It requires a divalent metal cation cofactor.

Reactions among these elements:
1. Dihydroxyacetone phosphate + NADH => Glycerol 3-phosphate + NAD; enzyme: Glycerol-3-phosphate dehydrogenase [NAD(+)], cytoplasmic (Gpd1)
2. LysoPA(16:0/0:0) + Stearoyl-CoA => PA(16:0/18:0) + Coenzyme A; enzyme: 1-Acyl-sn-glycerol-3-phosphate acyltransferase epsilon (Agpat5)
3. Cytidine triphosphate + PA(16:0/18:0) => Pyrophosphate + CDP-DG(16:0/18:0); enzyme: Phosphatidate cytidylyltransferase 2 (Cds2)
4. CDP-DG(16:0/18:0) + Glycerol 3-phosphate => PGP(16:0/18:0) + Cytidine monophosphate; enzyme: CDP-diacylglycerol--glycerol-3-phosphate 3-phosphatidyltransferase, mitochondrial (Pgs1)

Proteins:
Glycerol-3-phosphate dehydrogenase [NAD(+)], cytoplasmic (Gpd1, P13707); Glycerol-3-phosphate dehydrogenase [NAD(+)], cytoplasmic (Gpd1, Q5DTS5); 1-Acyl-sn-glycerol-3-phosphate acyltransferase epsilon (Agpat5, Q9D1E8); 1-acyl-sn-glycerol-3-phosphate acyltransferase epsilon (Agpat5, Q8CGN6); Phosphatidate cytidylyltransferase 2 (Cds2, Q99L43); Phosphatidate cytidylyltransferase 2 (Cds2, Q6NSU1); CDP-diacylglycerol--glycerol-3-phosphate 3-phosphatidyltransferase, mitochondrial (Pgs1, Q8BHF7); CDP-diacylglycerol--glycerol-3-phosphate 3-phosphatidyltransferase, mitochondrial (Pgs1, Q8R4R7); Phosphatidylglycerophosphatase and protein-tyrosine phosphatase 1 (Ptpmt1, Q66GT5); Phosphatidylglycerophosphatase and protein-tyrosine phosphatase 1 (Ptpmt1, Q9D622); Glycerol-3-phosphate acyltransferase; Cardiolipin synthase

Genes in the diagram:
Gpam, Crls1

Metabolites:
CDP-DG(16:0/18:0); CDP-DG(18:2(9Z,12Z)/22:5(4Z,7Z,10Z,13Z,16Z)); Coenzyme A; Cytidine monophosphate; Cytidine triphosphate; Dihydroxyacetone phosphate; Glycerol 3-phosphate; Hydrogen Ion; LysoPA(16:0/0:0); NAD; NADH; PA(16:0/18:0); PG(16:0/16:0); PGP(16:0/18:0); Phosphate; Pyrophosphate; Stearoyl-CoA; Water